Model Exported from COBRA Toolbox (emilpaulitz/PCM): MetaCyc:guanosine ribonucleotides de novo biosynthesis
Organism: an organism or community that the file does not name
6 reactions and 2 genes.

- Adenosine 5-triphosphate + Guanosine diphosphate + 0.00284732 prot_G01281 -> Adenosine 5-diphosphate + Guanosine triphosphate in the chloroplast. ATP:GDP phosphotransferase (EC 2.7.4.6), encoded by ATTanz_1_5G62780.
- Adenosine 5-diphosphate + 2 H+, proton + Guanosine diphosphate + 0.126103 prot_Q94JM2 -> Adenosine 5-triphosphate + GMP in the chloroplast. ATP:GMP phosphotransferase (reversible) (EC 2.7.4.8), encoded by At3g06200. Imported from aragem model, gpr from Uniprot
- Adenosine 5-triphosphate + GMP + 0.126103 prot_Q94JM2 -> Adenosine 5-diphosphate + 2 H+, proton + Guanosine diphosphate in the chloroplast. ATP:GMP phosphotransferase (EC 2.7.4.8), encoded by At3g06200. Imported from aragem model, gpr from Uniprot
- H2O, water + H+, proton + Inosine 5-Monophosphate + NAD+ + 0.447034 prot_standard -> NADH + Xanthosine 5'-phosphate in the chloroplast. IMP:NAD+ oxidoreductase (EC 1.1.1.205), no gene assigned. Evidence and GPR from Uniprot or BRENDA
- NADH + Xanthosine 5'-phosphate + 0.447034 prot_standard -> H2O, water + H+, proton + Inosine 5-Monophosphate + NAD+ in the chloroplast. IMP:NAD+ oxidoreductase (reversible) (EC 1.1.1.205), no gene assigned. Evidence and GPR from Uniprot or BRENDA
- H2O, water + Adenosine 5-triphosphate + Glutamine + Xanthosine 5'-phosphate + 0.447034 prot_standard -> Adenosine 5-monophosphate + Diphosphate, Pyrophosphate + Glutamate + 2 H+, proton + GMP in the chloroplast. xanthosine-5'-phosphate:L-glutamine amido-ligase (AMP-forming) (EC 6.3.5.2), no gene assigned. Evidence and GPR from Uniprot or BRENDA

Genes: ATTanz_1_5G62780, At3g06200